Amino sugar and nucleotide sugar metabolism in Limosilactobacillus reuteri
Subsystem of Lactobacillus reuteri strain 103v (Tjmoutinho/Lactobacillus), a genome-scale metabolic model of Limosilactobacillus reuteri. It holds 12 reactions and 14 genes.
The model file names no subsystems; reactions are grouped by the subsystem or pathway that their identifiers have in BiGG, VMH, KEGG or MetaCyc, so a group may be only a fragment of its pathway.

1. CDP-3,6-dideoxy-D-glucose 2-epimerase (rxn02975_c), EC 5.1.3.10
   CDPparatose <=> CDPtyvelose  (cytosol)
   Genes: 1598_._344_._peg_._527 or 1598_._344_._peg_._668

2. N-Acetyl-D-glucosamine 1-phosphate 1,6-phosphomutase (rxn01505_c), EC 5.4.2.3
   N-Acetyl-D-glucosamine 6-phosphate <=> N-Acetyl-D-glucosamine1-phosphate  (cytosol)
   Genes: 1598_._344_._peg_._1489 or 1598_._344_._peg_._278 or 1598_._344_._peg_._316

3. UTP:N-acetyl-alpha-D-glucosamine-1-phosphate uridylyltransferase (rxn00293_c), EC 2.7.7.23
   UTP + N-Acetyl-D-glucosamine1-phosphate <=> PPi + UDP-N-acetylglucosamine  (cytosol)
   Genes: 1598_._344_._peg_._2062 and 1598_._344_._peg_._2062

4. UDP-N-acetyl-D-glucosamine 2-epimerase (rxn00292_c), EC 3.2.1.183, 5.1.3.14
   H2O + UDP-N-acetylglucosamine => UDP + N-Acetyl-D-mannosamine  (cytosol)
   Genes: 1598_._344_._peg_._527 or 1598_._344_._peg_._668

5. UDP-N-acetyl-D-glucosamine 4-epimerase (rxn00295_c), EC 5.1.3.2, 5.1.3.7
   UDP-N-acetylglucosamine <=> UDP-N-acetyl-D-galactosamine  (cytosol)
   Genes: 1598_._344_._peg_._915

6. UDP-N-acetyl-D-glucosamine 2-epimerase (rxn00297_c), EC 5.1.3.14
   UDP-N-acetylglucosamine <=> UDP-N-acetyl-D-mannosamine  (cytosol)
   Genes: 1598_._344_._peg_._527 or 1598_._344_._peg_._668

7. Phosphoenolpyruvate:UDP-N-acetyl-D-glucosamine 1-carboxyvinyl-transferase (rxn00461_c), EC 2.5.1.7
   UDP-N-acetylglucosamine + Phosphoenolpyruvate <=> Phosphate + UDP-N-acetylglucosamine enolpyruvate  (cytosol)
   Genes: 1598_._344_._peg_._1311 or 1598_._344_._peg_._2053

8. UDP-N-acetylmuramate:NADP+ oxidoreductase (rxn02285_c), EC 1.1.1.158, 1.3.1.98
   NADP + UDP-MurNAc <=> NADPH + H+ + UDP-N-acetylglucosamine enolpyruvate  (cytosol)
   Genes: 1598_._344_._peg_._396

9. Acetyl-CoA:D-glucosamine-1-phosphate N-acetyltransferase (rxn03638_c), EC 2.3.1.157
   Acetyl-CoA + D-Glucosamine1-phosphate => CoA + H+ + N-Acetyl-D-glucosamine1-phosphate  (cytosol)
   Genes: 1598_._344_._peg_._2062 and 1598_._344_._peg_._2062

10. ATP:D-galacturonate 1-phosphotransferase (rxn01455_c), EC 2.7.1.44
   ATP + D-Galacturonate <=> ADP + H+ + D-Galacturonate 1-phosphate  (cytosol)
   Genes: 1598_._344_._peg_._1399

11. D-Glucosamine 1-phosphate 1,6-phosphomutase (rxn01485_c), EC 5.4.2.10
   D-Glucosamine1-phosphate <=> D-Glucosamine phosphate  (cytosol)
   Genes: 1598_._344_._peg_._1377 or 1598_._344_._peg_._426

12. D-glucosamine-6-phosphate aminohydrolase (ketol isomerizing) (rxn00552_c), EC 3.5.99.6
   H2O + D-Glucosamine phosphate => NH3 + D-fructose-6-phosphate  (cytosol)
   Genes: 1598_._344_._peg_._1562

Genes: 1598_._344_._peg_._527, 1598_._344_._peg_._668, 1598_._344_._peg_._915, 1598_._344_._peg_._1489, 1598_._344_._peg_._278, 1598_._344_._peg_._316, 1598_._344_._peg_._1562, 1598_._344_._peg_._396, 1598_._344_._peg_._1311, 1598_._344_._peg_._2053, 1598_._344_._peg_._2062, 1598_._344_._peg_._1399, 1598_._344_._peg_._1377, 1598_._344_._peg_._426